One subsystem of Path2Models BMID000000141680, a genome-scale metabolic model of Magnetospirillum magneticum (strain AMB-1 / ATCC 700264): 6 reactions.
The model assigns no subsystems; reactions are grouped by the KEGG pathway of their KEGG reaction, so a group may be only a fragment of its pathway. Arrows are two-way because the pipeline did not curate directions.

1. 4,5:9,10-diseco-3-hydroxy-5,9,17-trioxoandrosta-1(10),2-diene-4-oate hydrolase ( (2Z,4Z)-2-hydroxyhexa-2,4-dienoate-forming), EC 3.7.1.17
   H2O + 3-Hydroxy-5,9,17-trioxo-4,5:9,10-disecoandrosta-1(10),2-dien-4-oate ⇌ H(+) + 2-Hydroxy-cis-hex-2,4-dienoate + 9,17-dioxo-1,2,3,4,10,19-hexanorandrostan-5-oate  (intracellular)

2. 3,4-Dihydroxy-9,10-secoandrosta-1,3,5(10)-triene-9,17-dione:oxygen 4,5-oxidoreductase (decyclizing), EC 1.13.11.25
   H(+) + 3-Hydroxy-5,9,17-trioxo-4,5:9,10-disecoandrosta-1(10),2-dien-4-oate ⇌ 3,4-dihydroxy-9,10-secoandrosta-1,3,5(10)-triene-9,17-dione + dioxygen  (intracellular)

3. 3-hydroxy-9,10-secoandrosta-1,3,5(10)-triene-9,17-dione,FMNH2:oxygen oxidoreductase, EC 1.14.14.12
   H(+) + H2O + 3,4-dihydroxy-9,10-secoandrosta-1,3,5(10)-triene-9,17-dione + flavin mononucleotide ⇌ FMNH2 + dioxygen + 3-hydroxy-9,10-secoandrosta-1,3,5(10)-triene-9,17-dione  (intracellular)

4. R09885
   3-hydroxy-9,10-secoandrosta-1,3,5(10)-triene-9,17-dione ⇌ 9alpha-hydroxyandrosta-1,4-diene-3,17-dione  (intracellular)

5. androsta-1,4-diene-3,17-dione,NADH:oxygen oxidoreductase (9alpha-hydroxylating), EC 1.14.13.142
   H2O + 9alpha-hydroxyandrosta-1,4-diene-3,17-dione + NAD(+) ⇌ H(+) + NADH(2-) + androsta-1,4-diene-3,17-dione + dioxygen  (intracellular)

6. androstenedione:acceptor Delta1-oxidoreductase, EC 1.3.99.4
   androstenedione + an oxidized electron acceptor ⇌ AH2 + androsta-1,4-diene-3,17-dione  (intracellular)

Subsystem: Steroid degradation